One subsystem of 1352356.3 (emmamglass/PATHGENN), a genome-scale metabolic model of Helicobacter pylori SouthAfrica20: 13 reactions and 14 genes.
The model file names no subsystems; reactions are grouped by the subsystem or pathway that their identifiers have in BiGG, VMH, KEGG or MetaCyc, so a group may be only a fragment of its pathway.
Gene identifiers with a prefix, such as pth:PTH_0951, appear to be sequence matches in KEGG and can belong to other species.

1. S-Adenosyl-L-Methionine:Cobalt-Precorrin-5B (C1)-Methyltransferase, EC 2.1.1.195
   Cobalt-precorrin 5B + S-Adenosyl-L-methionine <-> Cobalt-precorrin 6 + S-Adenosyl-homocysteine + H+  (cytosol)
   Genes: pth:PTH_0951 or fpra:CG447_11805

2. Anaerobic Cobalt Chelatase, EC 4.99.1.3
   Co2+ + Sirohydrochlorin <-> Cobalt-precorrin 2 + 2 H+  (cytosol)
   Genes: kal:KALB_1452

3. Ferroxidase, Iron Ii:Oxygen Oxidoreductase, EC 1.16.3.1
   4 Fe2+ + O2 + 4 H+ <-> 4 fe3 + 2 H2O  (cytosol)
   Genes: saci:Sinac_7157

4. CobT, EC 2.4.2.21
   Dimethylbenzimidazole + Nicotinate ribonucleotide <-> alpha-Ribazole 5'-phosphate + H+ + Niacin  (cytosol)
   Genes: bpsa:BBU_1201

5. FCLT, EC 4.99.1.1
   Protoporphyrin + Fe2+ <-> Heme + 2 H+  (cytosol)
   Genes: hpys:HPSA20_1144

6. (S)-4-Amino-5-oxopentanoate 4,5-aminomutase, EC 5.4.3.8
   L-Glutamate1-semialdehyde <-> 5-Aminolevulinate  (cytosol)
   Genes: hes:HPSA_01560

7. 5-Aminolevulinate hydro-lyase(adding 5-aminolevulinate and, EC 4.2.1.24
   2 5-Aminolevulinate -> 2 H2O + H+ + Porphobilinogen  (cytosol)
   Genes: hpys:HPSA20_0184

8. (4-[2-carboxyethyl]-3-[carboxymethyl]pyrrol-2-yl)methyltransferase (hydrolysing), EC 2.5.1.61, 4.3.1.8
   4 Porphobilinogen + H2O -> 4 NH3 + Hydroxymethylbilane  (cytosol)
   Genes: hpys:HPSA20_0264

9. Hydroxymethylbilane hydro-lyase(cyclizing), EC 4.2.1.75
   Hydroxymethylbilane <-> UroporphyrinogenIII + H2O  (cytosol)
   Genes: hpys:HPSA20_1318

10. Uroporphyrinogen Iii Decarboxylase, EC 4.1.1.37
   4 H+ + UroporphyrinogenIII -> 4 CO2 + CoproporphyrinogenIII  (cytosol)
   Genes: hpys:HPSA20_0626

11. Coproporphyrinogen-Iii:S-Adenosyl-L-Methionine Oxidoreductase(Decarboxylating), EC 1.3.98.3, 1.3.99.22
   CoproporphyrinogenIII + 2 S-Adenosyl-L-methionine <-> ProtoporphyrinogenIX + 2 5'-Deoxyadenosine + 2 CO2 + 2 L-Methionine  (cytosol)
   Genes: hpys:HPSA20_0694 or hpys:HPSA20_1320

12. RXN-10642, EC 4.1.1.37
   UroporphyrinogenI + 4 H+ -> CoproporphyrinogenI + 4 CO2  (cytosol)
   Genes: hpys:HPSA20_0626

13. Magnesium-protoporphyrin IX chelatase, EC 6.6.1.1
   Mg + H2O + ATP + Protoporphyrin <-> Mg-protoporphyrin IX + ADP + Phosphate + 3 H+  (cytosol)
   Genes: abri:DFR85_08545

Genes: pth:PTH_0951, fpra:CG447_11805, kal:KALB_1452, hpys:HPSA20_1318, hpys:HPSA20_0264, saci:Sinac_7157, bpsa:BBU_1201, hpys:HPSA20_1144, hpys:HPSA20_0694, hpys:HPSA20_1320, hes:HPSA_01560, hpys:HPSA20_0626, hpys:HPSA20_0184, abri:DFR85_08545

Subsystem: Porphyrin and chlorophyll metabolism